Genome-scale model of Yarrowia lipolytica W29 (yhong075-sketch/iyali26_gem): Inositol phosphate metabolism
Organism: Yarrowia lipolytica
68 reactions and 33 genes.

- H2O + 4-diphospho-1D-myo-inositol pentakisphosphate ⇌ phosphate + myo-inositol hexakisphosphate in the cytoplasm. 4PP-IP5 depyrophosphorylation to IP6 (EC 3.6.1.52, 2.7.4.24), encoded by YALI1_B17927g [YALI1B17927g] or COBRAProtein53 [YALI1A04817g].
- myo-inositol hexakisphosphate + ATP → 13 H+_p+1 + ADP + 5-diphospho-1D-myo-inositol pentakisphosphate in the cytoplasm. 5-diphosphoinositol-1,2,3,4,6-pentakisphosphate synthase (EC 2.7.4.21, 2.7.-.-), encoded by YALI1_F18897g [YALI1F18897g].
- H2O + 5-diphospho-1D-myo-inositol pentakisphosphate + 13 H+_p+1 → phosphate + myo-inositol hexakisphosphate in the cytoplasm. 5-diphosphoinositol-1,2,3,4,6-pentakisphosphate diphosphohydrolase (EC 3.6.1.52), encoded by COBRAProtein53 [YALI1A04817g].
- 13 H+_p+1 + phosphate + 5-diphospho-1D-myo-inositol pentakisphosphate ⇌ H2O + 4,5-bis(diphospho)-1D-myo-inositol tetrakisphosphate in the cytoplasm. 5PP-IP5 pyrophosphorylation to 4,5-PP2-IP4 (EC 2.7.4.24), encoded by YALI1_B17927g [YALI1B17927g].
- 13 H+_p+1 + phosphate + 5-diphospho-1D-myo-inositol pentakisphosphate ⇌ H2O + 5,6-bis(diphospho)-1D-myo-inositol tetrakisphosphate in the cytoplasm. 5PP-IP5 pyrophosphorylation to 5,6-PP2-IP4 (EC 2.7.4.24), encoded by YALI1_B17927g [YALI1B17927g].
- 3 H2O + 5,6-bis(diphospho)-1D-myo-inositol tetrakisphosphate → 6 H+_p+1 + 3 phosphate + myo-inositol 1,3,4,5,6-pentakisphosphate in the cytoplasm. diphosphoinositol-1,3,4,6-tetrakisphosphate diphosphohydrolase, encoded by COBRAProtein53 [YALI1A04817g].
- 5 H+_p+1 + 2 phosphate + ATP + myo-inositol 1,3,4,5,6-pentakisphosphate → 2 H2O + ADP + 5,6-bis(diphospho)-1D-myo-inositol tetrakisphosphate in the cytoplasm. diphosphoinositol-1,3,4,6-tetrakisphosphate synthase (EC 2.7.1.158, 2.7.-.-), encoded by YALI1_F18897g [YALI1F18897g].
- H2O + 1D-myo-inositol 1-phosphate + 2 H+_p+1 → phosphate + myo-inositol in the cytoplasm. myo-inositol 1-phosphatase (EC 3.1.3.25), encoded by YALI1_D05440g [YALI1D05440g].
- 4-diphospho-1D-myo-inositol pentakisphosphate + ATP → 4,5-bis(diphospho)-1D-myo-inositol tetrakisphosphate + ADP in the cytoplasm. 4PP-IP5 pyrophosphorylation to 4,5-PP2-IP4 (EC 2.7.-.-), encoded by YALI1_F18897g [YALI1F18897g].
- H2O + 6-diphospho-1D-myo-inositol pentakisphosphate → phosphate + myo-inositol hexakisphosphate in the cytoplasm. 6PP-IP5 depyrophosphorylation to IP6 (EC 3.6.1.52, 2.7.4.24), encoded by YALI1_B17927g [YALI1B17927g] or COBRAProtein53 [YALI1A04817g].
- ATP + 6-diphospho-1D-myo-inositol pentakisphosphate → ADP + 5,6-bis(diphospho)-1D-myo-inositol tetrakisphosphate in the cytoplasm. 6PP-IP5 pyrophosphorylation to 5,6-PP2-IP4 (EC 2.7.-.-), encoded by YALI1_F18897g [YALI1F18897g].
- D-glucose 6-phosphate → 1D-myo-inositol 1-phosphate + 2 H+_p+1 in the cytoplasm. myo-inositol-1-phosphate synthase (EC 5.5.1.4), encoded by YALI1_B05798g [YALI1B05798g].
- ATP + 1-phosphatidyl-1D-myo-inositol → 1-phosphatidyl-1D-myo-inositol 3-phosphate + ADP + H+_p+1 in the vacuolar membrane. phosphatidylinositol 3-kinase (EC 2.7.1.137), encoded by YALI1_F13097g [YALI1F13097g] or COBRAProtein584 [YALI1E40076g].
- 1-phosphatidyl-1D-myo-inositol 3-phosphate + ATP → 1-phosphatidyl-1D-myo-inositol 3,5-bisphosphate + ADP + H+_p+1 in the vacuolar membrane. 1-phosphatidylinositol-3-phosphate 5-kinase (EC 2.7.1.150), encoded by YALI1_E34425g [YALI1E34425g].
- 1-phosphatidyl-1D-myo-inositol 3,5-bisphosphate + H2O → 1-phosphatidyl-1D-myo-inositol 3-phosphate + phosphate in the vacuolar membrane. PI 3,5-P2 phosphatase, encoded by YALI1_E39248g [YALI1E39248g] and YALI1_B29562g [YALI1B29562g].
- ATP + 1-phosphatidyl-1D-myo-inositol → ADP + H+_p+1 + 1-phosphatidyl-1D-myo-inositol 4-phosphate in the vacuolar membrane. phosphatidylinositol 4-kinase (EC 2.7.1.67), encoded by COBRAProtein899 [YALI1A02974g].
- acyl-CoA + sn-2-acyl-1-lysophosphatidylinositol ⇌ CoA + 1-phosphatidyl-1D-myo-inositol in the endosomal membrane. lysoPI acyltransferase, ER membrane, encoded by YALI1_F04157g [YALI1F04157g].
- H2O + 1-phosphatidyl-1D-myo-inositol 4,5-bisphosphate → H+_p+1 + diglyceride + 1D-myo-inositol 1,4,5-trisphosphate in the cytoplasm. PI 4,5-P2 phospholipase C (EC 3.1.4.11), encoded by YALI1_C05570g [YALI1C05570g].
- H2O + 1-phosphatidyl-1D-myo-inositol 3-phosphate → phosphate + 1-phosphatidyl-1D-myo-inositol in the endosomal membrane. PI 3-P phosphatase, encoded by YALI1_D07665g [YALI1D07665g].
- H2O + 1-phosphatidyl-1D-myo-inositol 3-phosphate → phosphate + 1-phosphatidyl-1D-myo-inositol in the Golgi membrane. PI 3-P phosphatase, encoded by YALI1_D07665g [YALI1D07665g].
- mannosylinositol phosphorylceramide A (C24) [Golgi apparatus] + 1-phosphatidyl-1D-myo-inositol [Golgi membrane] → inositol phosphomannosylinositol phosphoceramide A (C24) [Golgi apparatus] + diglyceride [Golgi membrane]. inositolphosphotransferase (EC 4.6.1.13), encoded by YALI1_E19647g [YALI1E19647g]. Closed in the default model.
- mannosylinositol phosphorylceramide A (C26) [Golgi apparatus] + 1-phosphatidyl-1D-myo-inositol [Golgi membrane] → inositol phosphomannosylinositol phosphoceramide A (C26) [Golgi apparatus] + diglyceride [Golgi membrane]. inositolphosphotransferase (EC 4.6.1.13), encoded by YALI1_E19647g [YALI1E19647g]. Closed in the default model.
- mannosylinositol phosphorylceramide B' (C24) [Golgi apparatus] + 1-phosphatidyl-1D-myo-inositol [Golgi membrane] → inositol phosphomannosylinositol phosphoceramide B' (C24) [Golgi apparatus] + diglyceride [Golgi membrane]. inositolphosphotransferase (EC 4.6.1.13), encoded by YALI1_E19647g [YALI1E19647g]. Closed in the default model.
- mannosylinositol phosphorylceramide B' (C24) + 1D-myo-inositol 1-phosphate + 2 H+_p+1 ⇌ inositol phosphomannosylinositol phosphoceramide B' (C24) + H2O in the Golgi apparatus. Reaction, encoded by COBRAProtein990 [YALIUNK3].
- mannosylinositol phosphorylceramide B' (C26) [Golgi apparatus] + 1-phosphatidyl-1D-myo-inositol [Golgi membrane] → inositol phosphomannosylinositol phosphoceramide B' (C26) [Golgi apparatus] + diglyceride [Golgi membrane]. inositolphosphotransferase (EC 4.6.1.13), encoded by YALI1_E19647g [YALI1E19647g]. Closed in the default model.
- mannosylinositol phosphorylceramide B (C24) [Golgi apparatus] + 1-phosphatidyl-1D-myo-inositol [Golgi membrane] → inositol phosphomannosylinositol phosphoceramide B (C24) [Golgi apparatus] + diglyceride [Golgi membrane]. inositolphosphotransferase (EC 4.6.1.13), encoded by YALI1_E19647g [YALI1E19647g]. Closed in the default model.
- mannosylinositol phosphorylceramide B (C26) [Golgi apparatus] + 1-phosphatidyl-1D-myo-inositol [Golgi membrane] → inositol phosphomannosylinositol phosphoceramide B (C26) [Golgi apparatus] + diglyceride [Golgi membrane]. inositolphosphotransferase (EC 4.6.1.13), encoded by YALI1_E19647g [YALI1E19647g]. Closed in the default model.
- mannosylinositol phosphorylceramide C (C24) [Golgi apparatus] + 1-phosphatidyl-1D-myo-inositol [Golgi membrane] → inositol phosphomannosylinositol phosphoceramide C (C24) [Golgi apparatus] + diglyceride [Golgi membrane]. inositolphosphotransferase (EC 4.6.1.13), encoded by YALI1_E19647g [YALI1E19647g]. Closed in the default model.
- mannosylinositol phosphorylceramide C (C26) [Golgi apparatus] + 1-phosphatidyl-1D-myo-inositol [Golgi membrane] → inositol phosphomannosylinositol phosphoceramide C (C26) [Golgi apparatus] + diglyceride [Golgi membrane]. inositolphosphotransferase (EC 4.6.1.13), encoded by YALI1_E19647g [YALI1E19647g]. Closed in the default model.
- mannosylinositol phosphorylceramide D (C24) [Golgi apparatus] + 1-phosphatidyl-1D-myo-inositol [Golgi membrane] → inositol phosphomannosylinositol phosphoceramide D (C24) [Golgi apparatus] + diglyceride [Golgi membrane]. inositolphosphotransferase (EC 4.6.1.13), encoded by YALI1_E19647g [YALI1E19647g]. Closed in the default model.
- mannosylinositol phosphorylceramide D (C26) [Golgi apparatus] + 1-phosphatidyl-1D-myo-inositol [Golgi membrane] → inositol phosphomannosylinositol phosphoceramide D (C26) [Golgi apparatus] + diglyceride [Golgi membrane]. inositolphosphotransferase (EC 4.6.1.13), encoded by YALI1_E19647g [YALI1E19647g]. Closed in the default model.
- ceramide-2'-(C24) [Golgi apparatus] + 1-phosphatidyl-1D-myo-inositol [Golgi membrane] → diglyceride [Golgi membrane] + inositol-P-ceramide B'-(C24) [Golgi apparatus]. IPC synthase (EC 4.6.1.13), encoded by YALI1_E19647g [YALI1E19647g]. Closed in the default model.
- ceramide-2'-(C26) [Golgi apparatus] + 1-phosphatidyl-1D-myo-inositol [Golgi membrane] → diglyceride [Golgi membrane] + inositol-P-ceramide B'-(C26) [Golgi apparatus]. IPC synthase (EC 4.6.1.13), encoded by YALI1_E19647g [YALI1E19647g]. Closed in the default model.
- ceramide-3-(C24) [Golgi apparatus] + 1-phosphatidyl-1D-myo-inositol [Golgi membrane] → diglyceride [Golgi membrane] + inositol-P-ceramide C-(C24) [Golgi apparatus]. IPC synthase (EC 4.6.1.13), encoded by YALI1_E19647g [YALI1E19647g]. Closed in the default model.
- ceramide-3-(C26) [Golgi apparatus] + 1-phosphatidyl-1D-myo-inositol [Golgi membrane] → diglyceride [Golgi membrane] + inositol-P-ceramide C-(C26) [Golgi apparatus]. IPC synthase (EC 4.6.1.13), encoded by YALI1_E19647g [YALI1E19647g]. Closed in the default model.
- ceramide-1-(C24) [Golgi apparatus] + 1-phosphatidyl-1D-myo-inositol [Golgi membrane] → diglyceride [Golgi membrane] + inositol-P-ceramide A-(C24) [Golgi apparatus]. IPC synthase (EC 4.6.1.13), encoded by YALI1_E19647g [YALI1E19647g]. Closed in the default model.
- ceramide-1-(C26) [Golgi apparatus] + 1-phosphatidyl-1D-myo-inositol [Golgi membrane] → diglyceride [Golgi membrane] + inositol-P-ceramide A-(C26) [Golgi apparatus]. IPC synthase (EC 4.6.1.13), encoded by YALI1_E19647g [YALI1E19647g]. Closed in the default model.
- ceramide-2-(C24) [Golgi apparatus] + 1-phosphatidyl-1D-myo-inositol [Golgi membrane] → diglyceride [Golgi membrane] + inositol-P-ceramide B-(C24) [Golgi apparatus]. IPC synthase (EC 4.6.1.13), encoded by YALI1_E19647g [YALI1E19647g]. Closed in the default model.
- ceramide-2-(C26) [Golgi apparatus] + 1-phosphatidyl-1D-myo-inositol [Golgi membrane] → diglyceride [Golgi membrane] + inositol-P-ceramide B-(C26) [Golgi apparatus]. IPC synthase (EC 4.6.1.13), encoded by YALI1_E19647g [YALI1E19647g]. Closed in the default model.
- ceramide-4-(C24) [Golgi apparatus] + 1-phosphatidyl-1D-myo-inositol [Golgi membrane] → diglyceride [Golgi membrane] + inositol-P-ceramide D-(C24) [Golgi apparatus]. IPC synthase (EC 4.6.1.13), encoded by YALI1_E19647g [YALI1E19647g]. Closed in the default model.
- ceramide-4-(C26) [Golgi apparatus] + 1-phosphatidyl-1D-myo-inositol [Golgi membrane] → diglyceride [Golgi membrane] + inositol-P-ceramide D-(C26) [Golgi apparatus]. IPC synthase (EC 4.6.1.13), encoded by YALI1_E19647g [YALI1E19647g]. Closed in the default model.
- ATP + 1-phosphatidyl-1D-myo-inositol → H+_p+1 + ADP + 1-phosphatidyl-1D-myo-inositol 4-phosphate in the Golgi membrane. phosphatidylinositol 4-kinase (EC 2.7.1.67), encoded by YALI1_B03719g [YALI1B03719g] or YALI1_E18242g [YALI1E18242g].
- H2O + 1-phosphatidyl-1D-myo-inositol 4-phosphate → phosphate + 1-phosphatidyl-1D-myo-inositol in the Golgi membrane. PI 4-P phosphatase, encoded by YALI1_D07665g [YALI1D07665g].
- H2O + 1-phosphatidyl-1D-myo-inositol 3,5-bisphosphate → phosphate + 1-phosphatidyl-1D-myo-inositol 3-phosphate in the cytoplasm. PI 3,5-P2 phosphatase (EC 3.1.3.36), encoded by YALI1_D08205g [YALI1D08205g].
- H2O + 1-phosphatidyl-1D-myo-inositol 3-phosphate → phosphate + 1-phosphatidyl-1D-myo-inositol in the cytoplasm. PI 3-P phosphatase (EC 3.1.3.36), encoded by YALI1_D08205g [YALI1D08205g] or COBRAProtein918 [YALI1E28097g].
- 100 H2O + 1-phosphatidyl-1D-myo-inositol → 100 H+_p+1 + 100 1D-myo-inositol 1-phosphate + 1,2-Diacyl-sn-glycerol in the cytoplasm. 1-Phosphatidyl-D-myo-inositol inositolphosphohydrolase (EC 4.6.1.13, 3.1.4.11, 3.1.4.3), encoded by YALI1_D13510g [YALI1D13510g].
- H2O + 1-phosphatidyl-1D-myo-inositol 4,5-bisphosphate → phosphate + 1-phosphatidyl-1D-myo-inositol 4-phosphate in the cytoplasm. PI 4,5-P2 phosphatase (EC 3.1.3.36), encoded by YALI1_D08205g [YALI1D08205g].
- H2O + 1-phosphatidyl-1D-myo-inositol 4-phosphate → phosphate + 1-phosphatidyl-1D-myo-inositol in the cytoplasm. PI 4-P phosphatase (EC 3.1.3.36), encoded by YALI1_D08205g [YALI1D08205g].
- H2O + 1-phosphatidyl-1D-myo-inositol 4,5-bisphosphate → phosphate + 1-phosphatidyl-1D-myo-inositol 4-phosphate in the endosomal membrane. PI 4,5-P2 phosphatase, encoded by YALI1_F16045g [YALI1F16045g].
- H2O + 1-phosphatidyl-1D-myo-inositol 4-phosphate → phosphate + 1-phosphatidyl-1D-myo-inositol in the endosomal membrane. PI 4-P phosphatase, encoded by YALI1_D07665g [YALI1D07665g].
- ATP + 1-phosphatidyl-1D-myo-inositol → H+_p+1 + ADP + 1-phosphatidyl-1D-myo-inositol 4-phosphate in the nucleus. phosphatidylinositol 4-kinase (EC 2.7.1.67), encoded by YALI1_B03719g [YALI1B03719g].
- ATP + 1-phosphatidyl-1D-myo-inositol 4-phosphate → H+_p+1 + ADP + 1-phosphatidyl-1D-myo-inositol 4,5-bisphosphate in the nucleus. phosphatidylinositol-4-phosphate 5-kinase (EC 2.7.1.68), encoded by YALI1_F30903g [YALI1F30903g].
- H2O + 1-phosphatidyl-1D-myo-inositol 4,5-bisphosphate → H+_p+1 + 1D-myo-inositol 1,4,5-trisphosphate + diglyceride in the nucleus. PI 4,5-P2 phospholipase C (EC 3.1.4.11), encoded by YALI1_C05570g [YALI1C05570g].
- ATP + H+_p+1 + myo-inositol 1,3,4,5,6-pentakisphosphate → ADP + myo-inositol hexakisphosphate in the nucleus. inositol-1,3,4,5,6-pentakisphosphate 2-kinase (EC 2.7.1.158), encoded by COBRAProtein446 [YALI1E08530g].
- ATP + H+_p+1 + 1D-myo-inositol 1,3,4,5-tetrakisphosphate → myo-inositol 1,3,4,5,6-pentakisphosphate + ADP in the nucleus. inositol-1,3,4,5-triphosphate 6-kinase, nucleus (EC 2.7.-.-), encoded by YALI1_B14978g [YALI1B14978g].
- ATP + H+_p+1 + 1D-myo-inositol 1,4,5,6-tetrakisphosphate → myo-inositol 1,3,4,5,6-pentakisphosphate + ADP in the nucleus. inositol-1,4,5,6- tetrakisphosphate 3-kinase, nucleus (EC 2.7.1.151, 2.7.-.-), encoded by YALI1_B14978g [YALI1B14978g].
- ATP + 1D-myo-inositol 1,4,5-trisphosphate → 8 H+_p+1 + ADP + 1D-myo-inositol 1,4,5,6-tetrakisphosphate in the nucleus. inositol-1,4,5-triphosphate 6-kinase, nucleus (EC 2.7.1.151, 2.7.-.-), encoded by YALI1_B14978g [YALI1B14978g].
- ATP + 1D-myo-inositol 1,4,5-trisphosphate → 8 H+_p+1 + ADP + 1D-myo-inositol 1,3,4,5-tetrakisphosphate in the nucleus. inositol-1,4,5-trisphosphate 3-kinase, nucleus (EC 2.7.1.127, 2.7.-.-), encoded by YALI1_B14978g [YALI1B14978g].
- sn-glycero-3-phosphocholine + fatty acid → 1-acylglycerophosphocholine in the extracellular. Reaction (EC 3.1.1.5), encoded by YALI1_F25649g [YALI1F25649g] or YALI1_F18979g [YALI1F18979g] or YALI1_E19263g [YALI1E19263g] or YALI1_D10495g [YALI1D10495g] or COBRAProtein910 [YALI1B02733g].
- GDP-alpha-D-mannose + inositol-P-ceramide B' (C24) ⇌ mannosylinositol phosphorylceramide B' (C24) in the Golgi apparatus. Reaction, encoded by COBRAProtein989 [YALIUNK4].
- 1-phosphatidyl-1D-myo-inositol 3-phosphate + ATP → 1-phosphatidyl-1D-myo-inositol 3,5-bisphosphate + ADP + H+_p+1 in the endosome. 1-phosphatidylinositol-3-phosphate 5-kinase (EC 2.7.1.150, 2.7.1.68), encoded by YALI1_F30903g [YALI1F30903g].
- 1-phosphatidyl-1D-myo-inositol 3,5-bisphosphate + H2O → 1-phosphatidyl-1D-myo-inositol 3-phosphate + phosphate in the endosome. PI 3,5-P2 phosphatase (EC 3.1.3.36), encoded by YALI1_D08205g [YALI1D08205g].
- 1-phosphatidyl-1D-myo-inositol 3-phosphate + H2O → phosphate + 1-phosphatidyl-1D-myo-inositol in the endosome. PI 3-P phosphatase (EC 3.1.3.36), encoded by YALI1_D08205g [YALI1D08205g].
- ATP + 1-phosphatidyl-1D-myo-inositol → ADP + H+_p+1 + 1-phosphatidyl-1D-myo-inositol 4-phosphate in the endosome. phosphatidylinositol 4-kinase (EC 2.7.1.67), encoded by YALI1_E33150g [YALI1E33150g] or COBRAProtein899 [YALI1A02974g].
- ATP + 1-phosphatidyl-1D-myo-inositol 4-phosphate → ADP + H+_p+1 + 1-phosphatidyl-1D-myo-inositol 4,5-bisphosphate in the endosome. phosphatidylinositol-4-phosphate 5-kinase (EC 2.7.1.68), encoded by YALI1_F30903g [YALI1F30903g].
- H2O + 1-phosphatidyl-1D-myo-inositol 4,5-bisphosphate → phosphate + 1-phosphatidyl-1D-myo-inositol 4-phosphate in the endosome. PI 4,5-P2 phosphatase (EC 3.1.3.36), encoded by YALI1_D08205g [YALI1D08205g].
- H2O + 1-phosphatidyl-1D-myo-inositol 4-phosphate → phosphate + 1-phosphatidyl-1D-myo-inositol in the endosome. PI 4-P phosphatase (EC 3.1.3.36), encoded by YALI1_D08205g [YALI1D08205g].
- H2O + 1-phosphatidyl-1D-myo-inositol → H+_p+1 + fatty acid + 1-acylglycerophosphoinositol in the endosome. PI phospholipase B (EC 3.1.1.5), encoded by YALI1_E19263g [YALI1E19263g] or YALI1_D10495g [YALI1D10495g] or COBRAProtein910 [YALI1B02733g] or COBRAProtein913 [YALI1E26513g].

Genes: YALI1_E34425g, YALI1_F30903g, YALI1_B17927g, COBRAProtein53, YALI1_F18897g, COBRAProtein446, YALI1_B14978g, YALI1_D05440g, YALI1_B05798g, YALI1_F13097g, COBRAProtein584, COBRAProtein899, YALI1_E33150g, YALI1_F04157g, YALI1_E19263g, YALI1_D10495g, COBRAProtein910, COBRAProtein913, YALI1_C05570g, YALI1_D08205g, COBRAProtein918, YALI1_D07665g, YALI1_F16045g, YALI1_E39248g, YALI1_B29562g, YALI1_E19647g, YALI1_B03719g, YALI1_E18242g, YALI1_F25649g, YALI1_F18979g, COBRAProtein989, COBRAProtein990, YALI1_D13510g